L-isoleucine biosynthesis V in an organism or community that the file does not name
Subsystem of AOryzifermentans (Anna-cell/mimeco), a genome-scale metabolic model of an organism or community that the file does not name. It holds 6 reactions and 4 genes.

1. Acetate:CoA ligase (AMP-forming) (rxn00175_c0), EC 6.2.1.1
   ATP + CoA + Acetate => PPi + H+ + AMP + Acetyl-CoA  (cytosol)
   Genes: WP_089178557.1 or WP_089178721.1 or WP_089179623.1
   KEGG R00235; MetaNetX MNXR95413

2. ATP:acetate adenylyltransferase (rxn00226_c0), EC 6.2.1.1
   ATP + Acetate => PPi + Acetyl adenylate  (cytosol)
   Genes: WP_089178557.1 or WP_089178721.1 or WP_089179623.1
   KEGG R00316; MetaNetX MNXR105307

3. acetyl adenylate:CoA acetyltransferase (rxn00176_c0), EC 6.2.1.1
   CoA + Acetyl adenylate => H+ + AMP + Acetyl-CoA  (cytosol)
   Genes: WP_089178557.1 or WP_089178721.1 or WP_089179623.1
   KEGG R00236; MetaNetX MNXR105304

4. L-Leucine:2-oxoglutarate aminotransferase (rxn00806_c0), EC 2.6.1.42
   2-Oxoglutarate + L-Leucine <=> L-Glutamate + 4MOP  (cytosol)
   Genes: WP_162870690.1
   KEGG R01090; MetaNetX MNXR96229

5. L-Valine:2-oxoglutarate aminotransferase (rxn00903_c0), EC 2.6.1.42
   2-Oxoglutarate + L-Valine <=> L-Glutamate + 3-Methyl-2-oxobutanoate  (cytosol)
   Genes: WP_162870690.1
   KEGG R01214; MetaNetX MNXR96230

6. L-Isoleucine:2-oxoglutarate aminotransferase (rxn01575_c0), EC 2.6.1.42
   2-Oxoglutarate + L-Isoleucine <=> L-Glutamate + 3MOP  (cytosol)
   Genes: WP_162870690.1
   KEGG R02199; MetaNetX MNXR96228